Folate biosynthesis in Dehalococcoides mccartyi 195
Subsystem of KBase model GCF_000011905.1, a genome-scale metabolic model of Dehalococcoides mccartyi 195. It holds 13 reactions and 5 genes.
The model file names no subsystems; reactions are grouped by the subsystem or pathway that their identifiers have in BiGG, VMH, KEGG or MetaCyc, so a group may be only a fragment of its pathway.

1. chorismate:L-glutamine aminotransferase (rxn01257_c0), EC 2.6.1.85
   L-Glutamine + Chorismate <-> L-Glutamate + ADC  (cytosol)
   Genes: DET_RS07605
   KEGG R01716

2. 7,8-dihydropteroate:L-glutamate ligase (ADP-forming) (rxn01603_c0), EC 6.3.2.12, 6.3.2.17
   ATP + L-Glutamate + Dihydropteroate -> ADP + Phosphate + H+ + Dihydrofolate  (cytosol)
   Genes: DET_RS00075
   KEGG R02237

3. Tetrahydrofolate:L-glutamate gamma-ligase (ADP-forming) (rxn00689_c0), EC 6.3.2.17
   ATP + L-Glutamate + Tetrahydrofolate -> ADP + Phosphate + H+ + THF-L-glutamate  (cytosol)
   Genes: DET_RS00075
   KEGG R00942

4. 4-amino-4-deoxychorismate pyruvate-lyase (rxn03841_c0), EC 4.1.3.38
   ADC -> Pyruvate + H+ + ABEE  (cytosol)
   KEGG R05553

5. 2-amino-4-hydroxy-6-hydroxymethyl-7,8-dihydropteridine-diphosphate:4-aminobenzoate 2-amino-4-hydroxydihydropteridine-6-methenyltransferase (rxn02201_c0), EC 2.5.1.15
   ABEE + 2-Amino-4-hydroxy-6-hydroxymethyl-7-8-dihydropteridinediphosphate -> PPi + H+ + Dihydropteroate  (cytosol)
   Genes: folP
   KEGG R03067

6. 2-amino-4-hydroxy-6-hydroxymethyl-7,8-dihydropteridine:4-aminobenzoate 2-amino-4-hydroxydihydropteridine-6-methenyltransferase (rxn02200_c0), EC 2.5.1.15
   ABEE + 6-hydroxymethyl dihydropterin <-> H2O + Dihydropteroate  (cytosol)
   Genes: folP
   KEGG R03066

7. GTP 8,9-hydrolase (rxn00302_c0), EC 3.5.4.16
   H2O + GTP -> Formamidopyrimidine nucleoside triphosphate  (cytosol)
   Genes: folE
   KEGG R00428

8. formamidopyrimidine nucleoside triphosphate amidohydrolase (rxn03419_c0), EC 3.5.4.16
   H2O + Formamidopyrimidine nucleoside triphosphate <-> Formate + H+ + 2,5-Diaminopyrimidine nucleoside triphosphate  (cytosol)
   Genes: folE
   KEGG R05046

9. 2,5-Diaminopyrimidine nucleoside triphosphate mutase (rxn03421_c0), EC 3.5.4.16
   2,5-Diaminopyrimidine nucleoside triphosphate <-> 2,5-Diamino-6-(5'-triphosphoryl-3',4'-trihydroxy-2'-oxopentyl)- amino-4-oxopyrimidine  (cytosol)
   Genes: folE
   KEGG R05048

10. 2-Amino-4-hydroxy-6-(erythro-1,2,3-trihydroxypropyl) dihydropteridine triphosphate hydrolase (rxn03174_c0), EC 3.5.4.16
   2,5-Diamino-6-(5'-triphosphoryl-3',4'-trihydroxy-2'-oxopentyl)- amino-4-oxopyrimidine -> H2O + 7,8-Dihydroneopterin 3'-triphosphate  (cytosol)
   Genes: folE
   KEGG R04639

11. 2-Amino-4-hydroxy-6-(erythro-1,2,3-trihydroxypropyl) dihydropteridine triphosphate phosphohydrolase (alkaline optimum) (rxn03167_c0), EC 3.1.3.1
   3 H2O + 7,8-Dihydroneopterin 3'-triphosphate -> 3 Phosphate + 3 H+ + Dihydroneopterin  (cytosol)
   KEGG R04620

12. 2-amino-4-hydroxy-6-(D-erythro-1,2,3-trihydroxypropyl)-7,8-dihydropteridine glycolaldehyde-lyase (rxn02504_c0), EC 4.1.2.25
   Dihydroneopterin -> Glycolaldehyde + 6-hydroxymethyl dihydropterin  (cytosol)
   KEGG R03504

13. ATP:2-amino-4-hydroxy-6-hydroxymethyl-7,8-dihydropteridine 6'-pyrophosphotransferase (rxn02503_c0), EC 2.7.6.3
   ATP + 6-hydroxymethyl dihydropterin <-> AMP + H+ + 2-Amino-4-hydroxy-6-hydroxymethyl-7-8-dihydropteridinediphosphate  (cytosol)
   Genes: folK
   KEGG R03503

Genes: folP, folE, folK, DET_RS07605, DET_RS00075